Glyoxylate Metabolism in an organism or community that the file does not name
Subsystem of SRR9220244.asm1 (Gibbons-Lab/2021_microbiome_course_data), a genome-scale metabolic model of an organism or community that the file does not name. It holds 6 reactions and 12 genes.
The model file names no subsystems; reactions are grouped by the subsystem or pathway that their identifiers have in BiGG, VMH, KEGG or MetaCyc, so a group may be only a fragment of its pathway.

1. 4HGLSD, EC 1.2.1.88
   L 4 Hydroxyglutamate semialdehyde + H2O + NAD+ <-> L erythro 4 Hydroxyglutamate + 2 H+ + NADH  (cytosol)
   Genes: k141_233_121

2. Dehydroglycine Hydratase
   Dehydroglycine + H2O + H+ -> Glyoxylate + Ammonium  (cytosol)
   Genes: none (spontaneous)

3. Glyoxalate carboligase, EC 4.1.1.47
   2 Glyoxylate + H+ -> 2-Hydroxy-3-oxopropanoate + CO2  (cytosol)
   Genes: k141_152_3 or k141_200_7

4. Glycolate dehydrogenase (NAD), EC 1.1.1.26, 1.1.1.29, 1.1.1.79
   Glyoxylate + H+ + NADH -> Glycolate + NAD+  (cytosol)
   Genes: k141_217_21 or k141_233_112 or k141_257_62 or k141_93_27 or (k141_158_44 and k141_158_45) or (k141_158_44 and k141_158_45 and k141_158_46)

5. Glycolate dehydrogenase (NADP), EC 1.1.1.79
   Glyoxylate + H+ + NADPH -> Glycolate + NADP+  (cytosol)
   Genes: k141_217_21 or k141_233_112

6. Glycerate kinase, EC 2.7.1.31
   ATP + (R)-Glycerate -> 3-Phospho-D-glycerate + ADP + H+  (cytosol)
   Genes: k141_200_1 or k141_93_26

Genes: k141_233_121, k141_152_3, k141_200_7, k141_200_1, k141_93_26, k141_217_21, k141_233_112, k141_257_62, k141_93_27, k141_158_44, k141_158_45, k141_158_46